Lactobacillus casei Lc-10 (Tjmoutinho/Lactobacillus): beta-Alanine metabolism
Organism: Lacticaseibacillus casei
3 reactions and 4 genes.
The model file names no subsystems; reactions are grouped by the subsystem or pathway that their identifiers have in BiGG, VMH, KEGG or MetaCyc, so a group may be only a fragment of its pathway.

- H2O + N-Acetyl-beta-alanine <-> Acetate + beta-Alanine in the cytosol. N-Acetyl-beta-alanine amidohydrolase (EC 3.5.1.21), encoded by 1051655_._5_._peg_._1811 or 1051655_._5_._peg_._298.
- NADH + 2 H+ + beta-Alanine <-> H2O + NAD + 3-Aminopropanal in the cytosol. 3-aminopropanal:NAD+ oxidoreductase (EC 1.2.1.-, 1.2.1.19, 1.2.1.3), encoded by 1051655_._5_._peg_._2411.
- beta-Alanyl-CoA <-> NH3 + Acrylyl-CoA in the cytosol. beta-alanyl-CoA ammonia-lyase (acryloyl-CoA-forming) (EC 4.3.1.6), encoded by 1051655_._5_._peg_._2728.